SRR9205925.asm1 (Gibbons-Lab/2021_microbiome_course_data): Alternate Carbon, Levulinate Metabolism
Organism: an organism or community that the file does not name
7 reactions and 2 genes.
The model file names no subsystems; reactions are grouped by the subsystem or pathway that their identifiers have in BiGG, VMH, KEGG or MetaCyc, so a group may be only a fragment of its pathway.

reaction | equation | compartment | EC | gene rule | PMID
Levulinate CoA ligase | 4 Oxopentanoate + ATP + CoA => 4 Oxopentanoyl CoA + AMP + Diphosphate | cytosol | - | k141_94_23 | -
4 Oxopentanoyl CoA 4 dehydrogenase (NAD) | 4 Oxopentanoyl CoA + H+ + NADH => 4 Hydroxypentanoyl CoA + NAD+ | cytosol | - | k141_41_77 | -
4 Hydroxypentanoyl CoA kinase | 4 Hydroxypentanoyl CoA + ATP => 4 Phosphooxypentanoyl CoA + ADP + H+ | cytosol | - | - | -
4 (Phosphooxy pentanoyl CoA mutase | 4 Phosphooxypentanoyl CoA => 3 Pentenoyl CoA + Phosphate | cytosol | - | - | -
4 (Phosphooxy pentanoyl CoA mutase | 3 Pentenoyl CoA <=> 2 Pentenoyl CoA | cytosol | - | - | -
4 (Phosphooxy pentanoyl CoA mutase | 2 Pentenoyl CoA + H2O => 3-Hydroxypentoyl-CoA | cytosol | - | - | -
4 Oxopentanoyl CoA 4 dehydrogenase (NADP) | 4 Oxopentanoyl CoA + H+ + NADPH => 4 Hydroxypentanoyl CoA + NADP+ | cytosol | - | k141_41_77 | -

Genes: k141_41_77, k141_94_23